One subsystem of AGORA2 Bacillus cereus VD169, a genome-scale metabolic model of Bacillus cereus VD169, version 2.01: 4 reactions and 3 genes.

1. Myo-Inositol 1-Phosphatase, EC 3.1.3.25
   H2O + 1D-myo-inositol 1-phosphate(2-) -> myo-inositol + phosphate  (cytosol)
   Genes: IKA_RS18500 or IKA_RS28055
   Rhea 27673; KEGG R01185; MetaNetX MNXR101570

2. Myo-Inositol 3-Phosphatase, EC 3.1.3.25
   H2O + 1D-myo-inositol 3-phosphate(2-) -> myo-inositol + phosphate  (cytosol)
   Genes: IKA_RS28055 or IKA_RS18500
   Rhea 30742; KEGG R01187; MetaNetX MNXR101574

3. Myo-Inositol 4-Phosphatase, EC 3.1.3.25
   H2O + 1D-myo-inositol 4-phosphate(2-) -> myo-inositol + phosphate  (cytosol)
   Genes: IKA_RS28055 or IKA_RS18500
   Rhea 30738; KEGG R01186; MetaNetX MNXR101579

4. ATP:1-phosphatidyl-1D-myo-inositol-4-phosphate 5-phosphotransferase
   ATP + 1-phosphatidyl-1D-myo-inositol 4-phosphate(3-) <-> ADP + H+ + phosphatidylinositol 4,5-bisphosphate  (cytosol)
   Genes: WP_000836660.1

Subsystem: Inositol phosphate metabolism